ubiquinol-6 biosynthesis from 4-aminobenzoate (yeast) in an organism or community that the file does not name
Subsystem of HOT1A3_Union_gapfill_model_SEED_model (wosnat/HOT1A3-model), a genome-scale metabolic model of an organism or community that the file does not name. It holds 3 reactions and 4 genes.
The model file names no subsystems; reactions are grouped by the subsystem or pathway that their identifiers have in BiGG, VMH, KEGG or MetaCyc, so a group may be only a fragment of its pathway.

- S-Adenosyl-L-methionine + 2-hexaprenyl-3-methyl-5-hydroxy-6-methoxy-1,4-benzoquinol → S-Adenosyl-homocysteine + H+ + Ubiquinol-6 in the cytosol_0. 3-demethylubiquinol-6 3-O-methyltransferase (EC 2.1.1.64), encoded by ACZ81_RS10695 or ACZ81_RS18250.
- S-Adenosyl-L-methionine + 2-all trans-hexaprenyl-6-methoxyhydroquinone → S-Adenosyl-homocysteine + H+ + 2-all-trans-hexaprenyl-6-methoxy-3-methyl-1,4-benzoquinol in the cytosol_0. RXN3O-54 (EC 2.1.1.201), encoded by ACZ81_RS17515.
- ABEE + all-trans-Hexaprenyl diphosphate ⇌ PPi + H+ + 3-all trans-hexaprenyl-4-aminobenzoate in the cytosol_0. p-aminobenzoate:hexaprenyldiphosphate heaxaprenyltransferase, encoded by ACZ81_RS00340.